Starch and sucrose metabolism in Helicobacter pylori Shi417
Subsystem of Path2Models BMID000000142605, a genome-scale metabolic model of Helicobacter pylori Shi417. It holds 5 reactions and 4 genes.
The model assigns no subsystems; reactions are grouped by the KEGG pathway of their KEGG reaction, so a group may be only a fragment of its pathway. Arrows are two-way because the pipeline did not curate directions.

- beta-D-fructofuranose 6-phosphate(2-) <-> alpha-D-glucose 6-phosphate(2-) in the intracellular. alpha-D-Glucose 6-phosphate ketol-isomerase (EC 5.3.1.9), encoded by HPSH417_05710.
- alpha-D-glucose 6-phosphate(2-) <-> alpha-D-glucose 1-phosphate(2-) in the intracellular. alpha-D-Glucose 1-phosphate 1,6-phosphomutase (EC 5.4.2.10, 5.4.2.2, 5.4.2.5, 5.4.2.6, 5.4.2.8), encoded by HPSH417_06265.
- H(+) + diphosphate(3-) + UDP-D-glucose(2-) <-> H(+) + UTP (3-) + alpha-D-glucose 1-phosphate(2-) in the intracellular. UTP:alpha-D-glucose-1-phosphate uridylyltransferase (EC 2.7.7.9), encoded by HPSH417_03125.
- H(+) + alpha-D-glucose 6-phosphate(2-) + ADP <-> ATP + alpha-D-glucose in the intracellular. ATP:alpha-D-glucose 6-phosphotransferase (EC 2.7.1.1, 2.7.1.2), encoded by HPSH417_05205.
- H2O + alpha-D-glucose 6-phosphate(2-) <-> phosphate + alpha-D-glucose in the intracellular. alpha-D-Glucose 6-phosphate phosphohydrolase (EC 3.1.3.9), encoded by HPSH417_05205.